Biosynthesis of cofactors - Pectobacterium parvum (part 2 of 2)
KEGG pathway ppav01240
Organism: Pectobacterium parvum (Prokaryotes > Bacteria > Enterobacteria > Pectobacterium)
Genes are placed on KEGG's reference pathway by orthology. The organism may not use every step.

## Ubiquinone biosynthesis, O2-independent, prokaryotes, chorismate (+ polyprenyl-PP) => ubiquinol (module M00989, complete in this genome)
(8) 5-Methoxy-2-methyl-3-(all-trans-polyprenyl)benzene-1,4-diol => 3-Demethylubiquinol. 5-Methoxy-2-methyl-3-(all-trans-polyprenyl)benzene-1,4-diol + Prephenate + Acceptor <=> 3-Demethylubiquinol + Phenylpyruvate + CO2 + Reduced acceptor (R13441, EC 1.97.1.15). Catalysed by 2-(all-trans-polyprenyl)phenol 6-hydroxylase (prephenate) UbiU: LOZ86_03920; 2-(all-trans-polyprenyl)phenol 6-hydroxylase (prephenate) UbiV: LOZ86_03915.
(9) 3-Demethylubiquinol => Ubiquinol. Reaction R12657 (ubiG), as in step 9 of module M00117.

## Pyridoxal phosphate biosynthesis, erythrose-4P => pyridoxal-P (module M00124, complete in this genome)
(1) D-Erythrose 4-phosphate <=> 4-Phospho-D-erythronate. D-Erythrose 4-phosphate + NAD+ + H2O <=> 4-Phospho-D-erythronate + NADH + H+ (R01825, EC 1.2.1.72). Catalysed by D-erythrose 4-phosphate dehydrogenase: epd (LOZ86_18635).
(2) 4-Phospho-D-erythronate <=> 2-Oxo-3-hydroxy-4-phosphobutanoate. 4-Phospho-D-erythronate + NAD+ <=> 2-Oxo-3-hydroxy-4-phosphobutanoate + NADH + H+ (R04210, EC 1.1.1.290). Catalysed by erythronate-4-phosphate dehydrogenase: pdxB (LOZ86_07550).
(3) 2-Oxo-3-hydroxy-4-phosphobutanoate <=> O-Phospho-4-hydroxy-L-threonine. O-Phospho-4-hydroxy-L-threonine + 2-Oxoglutarate <=> 2-Oxo-3-hydroxy-4-phosphobutanoate + L-Glutamate (R05085, EC 2.6.1.52). Catalysed by phosphoserine aminotransferase: serC (LOZ86_12695).
(4) O-Phospho-4-hydroxy-L-threonine => 2-Amino-3-oxo-4-phosphonooxybutyrate. O-Phospho-4-hydroxy-L-threonine + NAD+ <=> 2-Amino-3-oxo-4-phosphonooxybutyrate + NADH + H+ (R05681, EC 1.1.1.262). Catalysed by 4-hydroxythreonine-4-phosphate dehydrogenase: pdxA (LOZ86_18325).
(5) 2-Amino-3-oxo-4-phosphonooxybutyrate => 3-Amino-2-oxopropyl phosphate. 2-Amino-3-oxo-4-phosphonooxybutyrate <=> 3-Amino-2-oxopropyl phosphate + CO2 (R07406, EC 1.1.1.262). Catalysed by 4-hydroxythreonine-4-phosphate dehydrogenase: pdxA.
(6) 3-Amino-2-oxopropyl phosphate => Pyridoxine phosphate. 3-Amino-2-oxopropyl phosphate + 1-Deoxy-D-xylulose 5-phosphate <=> Pyridoxine phosphate + Orthophosphate + 2 H2O (R05838, EC 2.6.99.2). Catalysed by pyridoxine 5-phosphate synthase: pdxJ (LOZ86_06090).
(7) Pyridoxine phosphate => Pyridoxal phosphate. Pyridoxine phosphate + Oxygen <=> Hydrogen peroxide + Pyridoxal phosphate (R00278, EC 1.4.3.5). Catalysed by pyridoxamine 5'-phosphate oxidase: pdxH (LOZ86_11975).

## De novo pyrimidine biosynthesis, glutamine (+ PRPP) => UMP (module M00051, complete in this genome)
(1) L-Glutamine => Carbamoyl phosphate. 2 ATP + L-Glutamine + HCO3- + H2O <=> 2 ADP + Orthophosphate + L-Glutamate + Carbamoyl phosphate (R00575, EC 6.3.5.5). Catalysed by carbamoyl-phosphate synthase large subunit: carB (LOZ86_18420); carbamoyl-phosphate synthase small subunit: carA (LOZ86_18425).
(2) Carbamoyl phosphate => N-Carbamoyl-L-aspartate. Carbamoyl phosphate + L-Aspartate <=> Orthophosphate + N-Carbamoyl-L-aspartate (R01397, EC 2.1.3.2). Catalysed by aspartate carbamoyltransferase catalytic subunit: pyrB (LOZ86_19840); aspartate carbamoyltransferase regulatory subunit: pyrI (LOZ86_19845).
(3) N-Carbamoyl-L-aspartate => (S)-Dihydroorotate. (S)-Dihydroorotate + H2O <=> N-Carbamoyl-L-aspartate (R01993, EC 3.5.2.3). Catalysed by dihydroorotase: pyrC (LOZ86_09015).
(4) (S)-Dihydroorotate => Orotate. (S)-Dihydroorotate + Quinone <=> Orotate + Hydroquinone (R01868, EC 1.3.5.2). Catalysed by dihydroorotate dehydrogenase: pyrD (LOZ86_12430), LOZ86_20115.
(5) Orotate + 5-Phospho-alpha-D-ribose 1-diphosphate => Orotidine 5'-phosphate. Orotidine 5'-phosphate + Diphosphate <=> Orotate + 5-Phospho-alpha-D-ribose 1-diphosphate (R01870, EC 2.4.2.10). Catalysed by orotate phosphoribosyltransferase: pyrE (LOZ86_01535), pyrE (LOZ86_20110).
(6) Orotidine 5'-phosphate => UMP. Orotidine 5'-phosphate <=> UMP + CO2 (R00965, EC 4.1.1.23). Catalysed by orotidine-5'-phosphate decarboxylase: pyrF (LOZ86_11865).

## Pyrimidine ribonucleotide biosynthesis, UMP => UDP/UTP,CDP/CTP (module M00052, complete in this genome)
(1) UMP <=> UDP. ATP + UMP <=> ADP + UDP (R00158, EC 2.7.4.22). Catalysed by uridylate kinase: pyrH (LOZ86_16910).
(2) UDP <=> UTP. ATP + UDP <=> ADP + UTP (R00156, EC 2.7.4.6). Catalysed by nucleoside-diphosphate kinase: ndk (LOZ86_15105).
(3) UTP => CTP. ATP + UTP + Ammonia <=> ADP + Orthophosphate + CTP (R00571, EC 6.3.4.2). Catalysed by CTP synthase: pyrG (LOZ86_04935). Alternatively: ATP + UTP + L-Glutamine + H2O <=> ADP + Orthophosphate + CTP + L-Glutamate (R00573, EC 6.3.4.2). Catalysed by CTP synthase: pyrG.
(4) CTP <=> CDP. ATP + CDP <=> ADP + CTP (R00570, EC 2.7.4.6). Catalysed by nucleoside-diphosphate kinase: ndk.

## NAD biosynthesis, aspartate => quinolinate => NAD (module M00115, complete in this genome)
(1) L-Aspartate => Iminoaspartate. L-Aspartate + Oxygen <=> Iminoaspartate + Hydrogen peroxide (R00481, EC 1.4.3.16). Catalysed by L-aspartate oxidase: nadB (LOZ86_06035).
(2) Iminoaspartate => Quinolinate. Quinolinate + 2 H2O + Orthophosphate <=> Iminoaspartate + Glycerone phosphate (R04292, EC 2.5.1.72). Catalysed by quinolinate synthase: nadA (LOZ86_06825).
(3) Quinolinate => Nicotinate D-ribonucleotide. Nicotinate D-ribonucleotide + Diphosphate + CO2 <=> Quinolinate + 5-Phospho-alpha-D-ribose 1-diphosphate (R03348, EC 2.4.2.19). Catalysed by nicotinate-nucleotide pyrophosphorylase (carboxylating): nadC (LOZ86_18025).
(4) Nicotinate D-ribonucleotide => Deamino-NAD+. ATP + Nicotinate D-ribonucleotide <=> Diphosphate + Deamino-NAD+ (R03005, EC 2.7.7.18). Catalysed by nicotinate-nucleotide adenylyltransferase: nadD (LOZ86_06465).
(5) Deamino-NAD+ => NAD+. ATP + Deamino-NAD+ + Ammonia <=> AMP + Diphosphate + NAD+ (R00189, EC 6.3.1.5). Catalysed by NAD+ synthase: nadE (LOZ86_09585).

## Pantothenate biosynthesis, valine/L-aspartate => pantothenate (module M00119, complete in this genome)
(1) L-Valine <=> 3-Methyl-2-oxobutanoic acid. L-Valine + 2-Oxoglutarate <=> 3-Methyl-2-oxobutanoic acid + L-Glutamate (R01214, EC 2.6.1.42). Catalysed by branched-chain amino acid aminotransferase: LOZ86_02165, LOZ86_08045.
(2) 3-Methyl-2-oxobutanoic acid => 2-Dehydropantoate. 5,10-Methylenetetrahydrofolate + 3-Methyl-2-oxobutanoic acid + H2O <=> Tetrahydrofolate + 2-Dehydropantoate (R01226, EC 2.1.2.11). Catalysed by 3-methyl-2-oxobutanoate hydroxymethyltransferase: panB (LOZ86_05825).
(3) 2-Dehydropantoate => (R)-Pantoate. (R)-Pantoate + NADP+ <=> 2-Dehydropantoate + NADPH + H+ (R02472, EC 1.1.1.169). Catalysed by 2-dehydropantoate 2-reductase: panE (LOZ86_15660).
(4) New starting compound: L-Aspartate => beta-Alanine. L-Aspartate <=> beta-Alanine + CO2 (R00489, EC 4.1.1.11). Catalysed by aspartate 1-decarboxylase: panD (LOZ86_05815).
(5) (R)-Pantoate + beta-Alanine => Pantothenate. ATP + (R)-Pantoate + beta-Alanine <=> AMP + Diphosphate + Pantothenate (R02473, EC 6.3.2.1). Catalysed by pantoate--beta-alanine ligase: panC (LOZ86_05820).

## Coenzyme A biosynthesis, pantothenate => CoA (module M00120, complete in this genome)
(1) Pantothenate => D-4'-Phosphopantothenate. ATP + Pantothenate <=> ADP + D-4'-Phosphopantothenate (R03018, EC 2.7.1.33). Catalysed by type I pantothenate kinase: coaA (LOZ86_01920).
(2) D-4'-Phosphopantothenate => (R)-4'-Phosphopantothenoyl-L-cysteine. CTP + D-4'-Phosphopantothenate + L-Cysteine <=> CMP + Diphosphate + (R)-4'-Phosphopantothenoyl-L-cysteine (R04231, EC 6.3.2.5). Catalysed by phosphopantothenoylcysteine decarboxylase / phosphopantothenate---cysteine ligase: coaBC (LOZ86_01550).
(3) (R)-4'-Phosphopantothenoyl-L-cysteine => Pantetheine 4'-phosphate. (R)-4'-Phosphopantothenoyl-L-cysteine <=> Pantetheine 4'-phosphate + CO2 (R03269, EC 4.1.1.36). Catalysed by phosphopantothenoylcysteine decarboxylase / phosphopantothenate---cysteine ligase: coaBC.
(4) Pantetheine 4'-phosphate => Dephospho-CoA. ATP + Pantetheine 4'-phosphate <=> Diphosphate + Dephospho-CoA (R03035, EC 2.7.7.3). Catalysed by pantetheine-phosphate adenylyltransferase: coaD (LOZ86_01585).
(5) Dephospho-CoA => CoA. ATP + Dephospho-CoA <=> ADP + CoA (R00130, EC 2.7.1.24). Catalysed by dephospho-CoA kinase: coaE (LOZ86_18050).

## Biotin biosynthesis, pimeloyl-ACP/CoA => biotin (module M00123, complete in this genome)
(1) Pimeloyl-[acyl-carrier protein] => 8-Amino-7-oxononanoate. Pimeloyl-[acyl-carrier protein] + L-Alanine <=> 8-Amino-7-oxononanoate + Acyl-carrier protein + CO2 (R10124, EC 2.3.1.47). Catalysed by 8-amino-7-oxononanoate synthase: LOZ86_08175, bioF (LOZ86_13760).
(2) New starting compound: Pimeloyl-CoA => 8-Amino-7-oxononanoate. Pimeloyl-CoA + L-Alanine <=> 8-Amino-7-oxononanoate + CoA + CO2 (R03210, EC 2.3.1.47). Catalysed by 8-amino-7-oxononanoate synthase: LOZ86_08175, bioF.
(3) 8-Amino-7-oxononanoate => 7,8-Diaminononanoate. S-Adenosyl-L-methionine + 8-Amino-7-oxononanoate <=> S-Adenosyl-4-methylthio-2-oxobutanoate + 7,8-Diaminononanoate (R03231, EC 2.6.1.62). Catalysed by adenosylmethionine---8-amino-7-oxononanoate aminotransferase: bioA (LOZ86_13770).
(4) 7,8-Diaminononanoate => Dethiobiotin. ATP + 7,8-Diaminononanoate + CO2 <=> ADP + Orthophosphate + Dethiobiotin (R03182, EC 6.3.3.3). Catalysed by dethiobiotin synthetase: bioD (LOZ86_10885), bioD (LOZ86_13750).
(5) Dethiobiotin => Biotin. Dethiobiotin + Sulfur donor + 2 S-Adenosyl-L-methionine + 2 e- + 2 H+ <=> Biotin + 2 L-Methionine + 2 5'-Deoxyadenosine (R01078, EC 2.8.1.6). Catalysed by biotin synthase: bioB (LOZ86_13765).

## Molybdenum cofactor biosynthesis, GTP => molybdenum cofactor (module M00880, complete in this genome)
(1) GTP => (8S)-3',8-Cyclo-7,8-dihydroguanosine 5'-triphosphate. GTP + S-Adenosyl-L-methionine + Reduced acceptor <=> (8S)-3',8-Cyclo-7,8-dihydroguanosine 5'-triphosphate + 5'-Deoxyadenosine + L-Methionine + Acceptor (R09394, EC 4.1.99.22). Catalysed by GTP 3',8-cyclase: moaA (LOZ86_13885).
(2) (8S)-3',8-Cyclo-7,8-dihydroguanosine 5'-triphosphate => Precursor Z. (8S)-3',8-Cyclo-7,8-dihydroguanosine 5'-triphosphate + H2O <=> Precursor Z + Diphosphate (R11372, EC 4.6.1.17). Catalysed by cyclic pyranopterin monophosphate synthase: moaC (LOZ86_13875).
(3) Precursor Z => Molybdopterin. Precursor Z + 2 Thiocarboxy-[sulfur-carrier protein] <=> Molybdopterin + 2 Sulfur-carrier protein (R09395, EC 2.8.1.12). Catalysed by molybdopterin synthase catalytic subunit: moaE (LOZ86_13865).
(4) Molybdopterin => Adenylated molybdopterin. ATP + Molybdopterin <=> Diphosphate + Adenylated molybdopterin (R09726, EC 2.7.7.75). Catalysed by molybdopterin adenylyltransferase: moaB (LOZ86_13880); molybdopterin adenylyltransferase: mog (LOZ86_18495).
(5) Adenylated molybdopterin => Molybdoenzyme molybdenum cofactor. Adenylated molybdopterin + Molybdate <=> Molybdoenzyme molybdenum cofactor + AMP + H2O (R09735, EC 2.10.1.1). Catalysed by molybdopterin molybdotransferase: moeA (LOZ86_08455).

## Adenine ribonucleotide biosynthesis, IMP => ADP,ATP (module M00049, complete in this genome)
(1) IMP => N6-(1,2-Dicarboxyethyl)-AMP. GTP + IMP + L-Aspartate <=> GDP + Orthophosphate + N6-(1,2-Dicarboxyethyl)-AMP (R01135, EC 6.3.4.4). Catalysed by adenylosuccinate synthase: LOZ86_18785.
(2) N6-(1,2-Dicarboxyethyl)-AMP => AMP. N6-(1,2-Dicarboxyethyl)-AMP <=> Fumarate + AMP (R01083, EC 4.3.2.2). Catalysed by adenylosuccinate lyase: purB (LOZ86_02335), purB (LOZ86_10490).
(3) AMP => ADP. ATP + AMP <=> 2 ADP (R00127, EC 2.7.4.3). Catalysed by adenylate kinase: adk (LOZ86_15425).
(4) ADP => ATP. ATP + NDP <=> ADP + Nucleoside triphosphate (R00331, EC 2.7.4.6). Catalysed by nucleoside-diphosphate kinase: ndk.

## Lipoic acid biosynthesis, plants and bacteria, octanoyl-ACP => dihydrolipoyl-E2/H (module M00881, complete in this genome)
(1) Octanoyl-[acp] => [Lipoyl-carrier protein E2]-N6-octanoyl-L-lysine. Octanoyl-[acp] + Lipoyl-carrier protein E2 <=> [Lipoyl-carrier protein E2]-N6-octanoyl-L-lysine + Acyl-carrier protein (R12427, EC 2.3.1.181). Catalysed by lipoyl(octanoyl) transferase: lipB (LOZ86_06425).
(2) [Lipoyl-carrier protein E2]-N6-octanoyl-L-lysine => Enzyme N6-(dihydrolipoyl)lysine. [Lipoyl-carrier protein E2]-N6-octanoyl-L-lysine + [Fe-S] cluster scaffold protein carrying a [4Fe-4S]2+ cluster + 2 S-Adenosyl-L-methionine + 2 Reduced [2Fe-2S] ferredoxin + 8 H+ <=> Enzyme N6-(dihydrolipoyl)lysine + [Fe-S] cluster scaffold protein + 2 Hydrogen sulfide + 4 Fe2+ + 2 L-Methionine + 2 5'-Deoxyadenosine + 2 Oxidized [2Fe-2S] ferredoxin (R12423, EC 2.8.1.8). Catalysed by lipoyl synthase: lipA (LOZ86_06420).
(3) From the substrate of step 1: Octanoyl-[acp] => [Glycine cleavage system H]-N6-octanoyl-L-lysine. Octanoyl-[acp] + Glycine cleavage system H <=> [Glycine cleavage system H]-N6-octanoyl-L-lysine + Acyl-carrier protein (R12428, EC 2.3.1.181). Catalysed by lipoyl(octanoyl) transferase: lipB.
(4) [Glycine cleavage system H]-N6-octanoyl-L-lysine => Dihydrolipoylprotein. [Glycine cleavage system H]-N6-octanoyl-L-lysine + [Fe-S] cluster scaffold protein carrying a [4Fe-4S]2+ cluster + 2 S-Adenosyl-L-methionine + 2 Reduced [2Fe-2S] ferredoxin + 8 H+ <=> Dihydrolipoylprotein + [Fe-S] cluster scaffold protein + 2 Hydrogen sulfide + 4 Fe2+ + 2 L-Methionine + 2 5'-Deoxyadenosine + 2 Oxidized [2Fe-2S] ferredoxin (R12424, EC 2.8.1.8). Catalysed by lipoyl synthase: lipA.

## Glutathione biosynthesis, glutamate => glutathione (module M00118, complete in this genome)
(1) L-Glutamate => gamma-L-Glutamyl-L-cysteine. ATP + L-Glutamate + L-Cysteine <=> ADP + Orthophosphate + gamma-L-Glutamyl-L-cysteine (R00894, EC 6.3.2.2). Catalysed by glutamate---cysteine ligase: gshA (LOZ86_16695).
(2) gamma-L-Glutamyl-L-cysteine => Glutathione. ATP + gamma-L-Glutamyl-L-cysteine + Glycine <=> ADP + Orthophosphate + Glutathione (R00497, EC 6.3.2.3). Catalysed by glutathione synthase: gshB (LOZ86_18760).

## C1-unit interconversion, prokaryotes (module M00140, partly present)
(1) Tetrahydrofolate => 5,10-Methylenetetrahydrofolate. 5,10-Methylenetetrahydrofolate + Glycine + H2O <=> Tetrahydrofolate + L-Serine (R00945, EC 2.1.2.1). Catalysed by glycine hydroxymethyltransferase: LOZ86_06210, LOZ86_09860.
(2) 5,10-Methylenetetrahydrofolate <=> 5,10-Methenyltetrahydrofolate. 5,10-Methylenetetrahydrofolate + NADP+ <=> 5,10-Methenyltetrahydrofolate + NADPH (R01220, EC 1.5.1.5). Catalysed by methylenetetrahydrofolate dehydrogenase (NADP+) / methenyltetrahydrofolate cyclohydrolase: folD (LOZ86_14685).
(3) 5,10-Methenyltetrahydrofolate <=> 10-Formyltetrahydrofolate. 5,10-Methenyltetrahydrofolate + H2O <=> 10-Formyltetrahydrofolate + H+ (R01655, EC 3.5.4.9). Catalysed by methylenetetrahydrofolate dehydrogenase (NADP+) / methenyltetrahydrofolate cyclohydrolase: folD.
(4) 10-Formyltetrahydrofolate => Tetrahydrofolate. Reaction R00943. No gene is listed for this step.

## Further reactions
* Cob(II)yrinate a,c diamide => Adenosyl cobyrinate a,c diamide. 2 ATP + 2 Cob(II)yrinate a,c diamide + [Reduced NADPH---hemoprotein reductase] <=> 2 Triphosphate + 2 Adenosyl cobyrinate a,c diamide + [Oxidized NADPH---hemoprotein reductase] (R12184, EC 2.5.1.17). Catalysed by cob(I)alamin adenosyltransferase: cobO (LOZ86_11515).
* Coproporphyrin III => Fe-coproporphyrin III. Fe-coproporphyrin III + 2 H+ <=> Coproporphyrin III + Fe2+ (R11329, EC 4.99.1.9). Catalysed by protoporphyrin/coproporphyrin ferrochelatase: hemH.
* D-Fructose 6-phosphate => D-Mannose 6-phosphate. D-Mannose 6-phosphate <=> D-Fructose 6-phosphate (R00772, EC 5.3.1.8). Catalysed by mannose-6-phosphate isomerase: manA (LOZ86_10855).
* D-Glucose 1-phosphate => UDP-glucose. UTP + D-Glucose 1-phosphate <=> Diphosphate + UDP-glucose (R00289, EC 2.7.7.9). Catalysed by UTP--glucose-1-phosphate uridylyltransferase: LOZ86_07125, galU (LOZ86_10255).
* UDP-glucose => UDP-glucuronate. UDP-glucose + H2O + 2 NAD+ <=> UDP-glucuronate + 2 NADH + 2 H+ (R00286, EC 1.1.1.22). Catalysed by UDPglucose 6-dehydrogenase: LOZ86_14675.
* Thiamin monophosphate => Thiamine. Thiamin monophosphate + H2O <=> Thiamine + Orthophosphate (R02135, EC 3.1.3.1). Catalysed by alkaline phosphatase: LOZ86_02730.
* 8-Amino-7-(carboxyamino)nonanoate => Dethiobiotin. 8-Amino-7-(carboxyamino)nonanoate + ATP <=> Dethiobiotin + ADP + Orthophosphate (R12934, EC 6.3.3.3). Catalysed by dethiobiotin synthetase: bioD.
* Chorismate => 4-Amino-4-deoxychorismate. Chorismate + L-Glutamine <=> 4-Amino-4-deoxychorismate + L-Glutamate (R01716, EC 2.6.1.85). Catalysed by para-aminobenzoate synthetase component II: LOZ86_03090; para-aminobenzoate synthetase component I: pabB (LOZ86_09745).
* 4-Amino-4-deoxychorismate => 4-Aminobenzoate. 4-Amino-4-deoxychorismate <=> 4-Aminobenzoate + Pyruvate (R05553, EC 4.1.3.38). Catalysed by 4-amino-4-deoxychorismate lyase: pabC (LOZ86_09080).
* Phylloquinone => Phylloquinol. Phylloquinone + NADH + H+ <=> Phylloquinol + NAD+ (R03816, EC 1.6.5.2). Catalysed by NAD(P)H dehydrogenase (quinone): LOZ86_17515; NAD(P)H dehydrogenase (quinone): LOZ86_04750; NAD(P)H dehydrogenase (quinone): LOZ86_21155.
* Heme => Heme O. Heme + H2O + trans,trans-Farnesyl diphosphate <=> Heme O + Diphosphate (R07411, EC 2.5.1.141). Catalysed by heme o synthase: cyoE (LOZ86_15645).
* GTP => 7,8-Dihydroneopterin 3'-triphosphate. GTP + H2O <=> 7,8-Dihydroneopterin 3'-triphosphate + Formate (R00424, EC 3.5.4.16). Catalysed by GTP cyclohydrolase IA: folE.
* 7,8-Dihydroneopterin 3'-triphosphate => 6-Pyruvoyltetrahydropterin. 7,8-Dihydroneopterin 3'-triphosphate <=> 6-Pyruvoyltetrahydropterin + Triphosphate (R04286, EC 4.2.3.12). Catalysed by 6-pyruvoyltetrahydropterin/6-carboxytetrahydropterin synthase: queD (LOZ86_05525).
* 4-Methyl-5-(2-phosphooxyethyl)thiazole + 4-Amino-5-hydroxymethyl-2-methylpyrimidine diphosphate => Thiamin monophosphate. 4-Amino-5-hydroxymethyl-2-methylpyrimidine diphosphate + 4-Methyl-5-(2-phosphooxyethyl)thiazole <=> Diphosphate + Thiamin monophosphate (R03223, EC 2.5.1.3). Catalysed by thiamine-phosphate pyrophosphorylase: thiE.
* Menaquinone => Menaquinol. Menaquinone + H+ + NADH <=> Menaquinol + NAD+ (R02964, EC 1.6.5.2). Catalysed by NAD(P)H dehydrogenase (quinone): LOZ86_17515; NAD(P)H dehydrogenase (quinone): LOZ86_04750; NAD(P)H dehydrogenase (quinone): LOZ86_21155.
* NAD+ => NADP+. ATP + NAD+ <=> ADP + NADP+ (R00104, EC 2.7.1.23). Catalysed by NAD+ kinase: nadK (LOZ86_05090).
* 6-Hydroxymethyl-7,8-dihydropterin diphosphate => N-[(7,8-Dihydropterin-6-yl)methyl]-4-(beta-D-ribofuranosyl)aniline 5'-phosphate. 6-Hydroxymethyl-7,8-dihydropterin diphosphate + 4-(beta-D-Ribofuranosyl)aniline 5'-phosphate <=> N-[(7,8-Dihydropterin-6-yl)methyl]-4-(beta-D-ribofuranosyl)aniline 5'-phosphate + Diphosphate (R10339, EC 2.5.1.105). Catalysed by 7,8-dihydropterin-6-yl-methyl-4-(beta-D-ribofuranosyl)aminobenzene 5'-phosphate synthase: LOZ86_02630.
* Dihydrofolate <=> Folate. Dihydrofolate + NAD+ <=> Folate + NADH + H+ (R02235, EC 1.5.1.3). Catalysed by dihydrofolate reductase: folA.
* Folate => Tetrahydrofolate. Tetrahydrofolate + 2 NAD+ <=> Folate + 2 NADH + 2 H+ (R00937, EC 1.5.1.3). Catalysed by dihydrofolate reductase: folA.
* Tetrahydrofolate <=> THF-L-glutamate. ATP + Tetrahydrofolate + L-Glutamate <=> ADP + Orthophosphate + THF-L-glutamate (R00942, EC 6.3.2.17). Catalysed by dihydrofolate synthase / folylpolyglutamate synthase: folC.
* Folate => Tetrahydrofolate. Tetrahydrofolate + 2 NADP+ <=> Folate + 2 NADPH + 2 H+ (R00940, EC 1.5.1.3). Catalysed by dihydrofolate reductase: folA.
* Dihydrofolate <=> Folate. Dihydrofolate + NADP+ <=> Folate + NADPH + H+ (R02236, EC 1.5.1.3). Catalysed by dihydrofolate reductase: folA.
* 4-Amino-5-hydroxymethyl-2-methylpyrimidine => 4-Amino-2-methyl-5-(phosphooxymethyl)pyrimidine. ATP + 4-Amino-5-hydroxymethyl-2-methylpyrimidine <=> ADP + 4-Amino-2-methyl-5-(phosphooxymethyl)pyrimidine (R03471, EC 2.7.1.49). Catalysed by hydroxymethylpyrimidine/phosphomethylpyrimidine kinase: thiD.
* 5-(2-Hydroxyethyl)-4-methylthiazole => 4-Methyl-5-(2-phosphooxyethyl)thiazole. ATP + 5-(2-Hydroxyethyl)-4-methylthiazole <=> ADP + 4-Methyl-5-(2-phosphooxyethyl)thiazole (R04448, EC 2.7.1.50). Catalysed by hydroxyethylthiazole kinase: thiM (LOZ86_14930).
* Enzyme N6-(dihydrolipoyl)lysine <=> Enzyme N6-(lipoyl)lysine. Enzyme N6-(dihydrolipoyl)lysine + NAD+ <=> Enzyme N6-(lipoyl)lysine + NADH + H+ (R07618, EC 1.8.1.4). Catalysed by dihydrolipoyl dehydrogenase: lpdA (LOZ86_17975).
* Pyridoxal <=> Pyridoxal phosphate. ATP + Pyridoxal <=> ADP + Pyridoxal phosphate (R00174, EC 2.7.1.35). Catalysed by pyridoxine kinase: pdxY (LOZ86_11965).
* L-Methionine => S-Adenosyl-L-methionine. Orthophosphate + Diphosphate + S-Adenosyl-L-methionine <=> ATP + L-Methionine + H2O (R00177, EC 2.5.1.6). Catalysed by S-adenosylmethionine synthetase: metK (LOZ86_18740).
* Nicotinamide => Nicotinate. Nicotinamide + H2O <=> Nicotinate + Ammonia (R01268, EC 3.5.1.19). Catalysed by nicotinamidase/pyrazinamidase: pncA (LOZ86_10185).
* Nicotinate => Nicotinate D-ribonucleotide. Nicotinate D-ribonucleotide + Diphosphate + ADP + Orthophosphate <=> Nicotinate + 5-Phospho-alpha-D-ribose 1-diphosphate + ATP + H2O + H+ (R01724, EC 6.3.4.21). Catalysed by nicotinate phosphoribosyltransferase: pncB (LOZ86_12440).
* Cob(I)alamin => Cobamide coenzyme. ATP + Cob(I)alamin <=> Triphosphate + Cobamide coenzyme (R01492, EC 2.5.1.17). Catalysed by cob(I)alamin adenosyltransferase: cobO.
* Pyridoxine <=> Pyridoxine phosphate. ATP + Pyridoxine <=> ADP + Pyridoxine phosphate (R01909, EC 2.7.1.35). Catalysed by pyridoxine kinase: pdxY.
* L-Cysteine => [Enzyme]-S-sulfanylcysteine. [Enzyme]-cysteine + L-Cysteine <=> [Enzyme]-S-sulfanylcysteine + L-Alanine (R07460, EC 2.8.1.7). Catalysed by cysteine desulfurase: LOZ86_15170.
* Octanoic acid => [Lipoyl-carrier protein E2]-N6-octanoyl-L-lysine. ATP + Octanoic acid + Lipoyl-carrier protein E2 <=> [Lipoyl-carrier protein E2]-N6-octanoyl-L-lysine + AMP + Diphosphate (R12429, EC 6.3.1.20). Catalysed by lipoate---protein ligase: LOZ86_09250.
* 7,8-Dihydrobiopterin => Tetrahydrobiopterin. Tetrahydrobiopterin + NADP+ <=> 7,8-Dihydrobiopterin + NADPH + H+ (R11765, EC 1.5.1.3). Catalysed by dihydrofolate reductase: folA.
* THF-polyglutamate <=> THF-polyglutamate. ATP + THF-polyglutamate(n) + L-Glutamate <=> ADP + Orthophosphate + THF-polyglutamate(n+1) (R04241, EC 6.3.2.17). Catalysed by dihydrofolate synthase / folylpolyglutamate synthase: folC.

## Other genes on the map
* LOZ86_03925: SCP2 domain-containing protein [K24843]

## Modules complete in this genome
* Riboflavin biosynthesis, plants and bacteria, GTP => riboflavin/FMN/FAD (M00125)
* Tetrahydrofolate biosynthesis, GTP => THF (M00126)
* Thiamine biosynthesis, prokaryotes, AIR (+ DXP/tyrosine) => TMP/TPP (M00127)
* Adenine ribonucleotide biosynthesis, IMP => ADP,ATP (M00049)
* De novo pyrimidine biosynthesis, glutamine (+ PRPP) => UMP (M00051)
* Pyrimidine ribonucleotide biosynthesis, UMP => UDP/UTP,CDP/CTP (M00052)
* NAD biosynthesis, aspartate => quinolinate => NAD (M00115)
* Menaquinone biosynthesis, chorismate (+ polyprenyl-PP) => menaquinol (M00116)
* Ubiquinone biosynthesis, prokaryotes, chorismate (+ polyprenyl-PP) => ubiquinol (M00117)
* Glutathione biosynthesis, glutamate => glutathione (M00118)
* Pantothenate biosynthesis, valine/L-aspartate => pantothenate (M00119)
* Coenzyme A biosynthesis, pantothenate => CoA (M00120)
* Heme biosynthesis, plants and bacteria, glutamate => heme (M00121)
* Biotin biosynthesis, pimeloyl-ACP/CoA => biotin (M00123)
* Pyridoxal phosphate biosynthesis, erythrose-4P => pyridoxal-P (M00124)
* Pimeloyl-ACP biosynthesis, BioC-BioH pathway, malonyl-ACP => pimeloyl-ACP (M00572)
* Siroheme biosynthesis, glutamyl-tRNA => siroheme (M00846)
* Lipoic acid biosynthesis, plants and bacteria, octanoyl-ACP => dihydrolipoyl-E2/H (M00881)
* Molybdenum cofactor biosynthesis, GTP => molybdenum cofactor (M00880)
* Ubiquinone biosynthesis, O2-independent, prokaryotes, chorismate (+ polyprenyl-PP) => ubiquinol (M00989)
